AGORA2 Klebsiella pneumoniae VAKPC252: Glycolysis/gluconeogenesis
Organism: Klebsiella pneumoniae VAKPC252
38 reactions and 110 genes.
Reactions are grouped by the subsystem they have in other AGORA2 strains.

- H2O + Salicin 6-phosphate -> 2-(Hydroxymethyl)phenol + D-Glucose 6-phosphate in the cytoplasm. 6-phospho-beta-glucosidase (EC 3.2.1.86), encoded by WP_002886908.1 or HK40_RS06490 or HK40_RS02235 or HK40_RS12010 or WP_002895865.1 or WP_004148093.1 or HK40_RS06995 or WP_002913829.1 or HK40_RS02855 or HK40_RS10020 or WP_002914970.1 or WP_002914881.1 or WP_002912837.1 or WP_002916322.1 or WP_002901977.1 or HK40_RS15145.
- D-Glucose 6-phosphate <-> beta-D-glucose 6-phosphate in the cytoplasm. alpha-D-Glucose 6-phosphate ketol-isomerase (EC 5.3.1.9), encoded by WP_002884631.1 or HK40_RS11110.
- beta-D-glucose 6-phosphate <-> D-Fructose 6-phosphate in the cytoplasm. beta-D-Glucose 6-phosphate ketol-isomerase (EC 5.3.1.9), encoded by WP_002884631.1 or HK40_RS11110.
- ATP + D-Fructose 6-phosphate -> ADP + D-Fructose 1,6-bisphosphate + H+ in the cytoplasm. Phosphofructokinase (EC 2.7.1.11), encoded by HK40_RS25175 or HK40_RS20165 or HK40_RS20315.
- D-Fructose 1,6-bisphosphate <-> Dihydroxyacetone phosphate + Glyceraldehyde 3-phosphate in the cytoplasm. Fructose-Bisphosphate Aldolase (EC 4.1.2.13), encoded by HK40_RS09910 or HK40_RS16100 or HK40_RS06630.
- Dihydroxyacetone phosphate <-> Glyceraldehyde 3-phosphate in the cytoplasm. Triose-Phosphate Isomerase (EC 5.3.1.1), encoded by HK40_RS19260 or HK40_RS24440 or WP_002914818.1.
- Glyceraldehyde 3-phosphate + NAD+ + phosphate <-> 3-Phospho-D-glyceroyl phosphate + H+ + NADH in the cytoplasm. Glyceraldehyde-3-Phosphate Dehydrogenase (EC 1.2.1.12, 1.2.1.59), encoded by HK40_RS00240 or HK40_RS21000 or HK40_RS23670.
- 3-Phospho-D-glyceroyl phosphate + H2O -> 3-Phospho-D-glycerate + H+ + phosphate in the cytoplasm. Acylphosphatase (EC 3.6.1.7), encoded by HK40_RS03685.
- 3-Phospho-D-glycerate + ATP <-> 3-Phospho-D-glyceroyl phosphate + ADP in the cytoplasm. Phosphoglycerate Kinase (EC 2.7.2.3), encoded by HK40_RS09905 or WP_002916508.1.
- Glyceraldehyde 3-phosphate + NADP+ + phosphate <-> 3-Phospho-D-glyceroyl phosphate + H+ + NADPH in the cytoplasm. D-Glyceraldehyde-3-phosphate:NADP+ oxidoreductase(phosphorylating) (EC 1.2.1.13, 1.2.1.59), encoded by HK40_RS03640 or HK40_RS21430 or HK40_RS21805.
- D-Glycerate 2-phosphate <-> 3-Phospho-D-glycerate in the cytoplasm. Phosphoglycerate Mutase (EC 5.4.2.1, 5.4.2.11, 5.4.2.12), encoded by HK40_RS18490 or HK40_RS01710 or HK40_RS11010 or WP_004152046.1 or HK40_RS24685.
- D-Fructose 1,6-bisphosphate + H2O -> D-Fructose 6-phosphate + phosphate in the cytoplasm. Fructose-Bisphosphatase (EC 3.1.3.11), encoded by HK40_RS24460 or HK40_RS13805 or HK40_RS05630.
- D-Glucose 6-phosphate <-> D-Fructose 6-phosphate in the cytoplasm. Glucose-6-Phosphate Isomerase (EC 5.3.1.9), encoded by WP_002884631.1 or HK40_RS11110.
- D-Glucose 1-phosphate <-> D-Glucose 6-phosphate in the cytoplasm. Phosphoglucomutase (EC 5.4.2.2, 5.4.2.5, 5.4.2.8), encoded by HK40_RS05090.
- H2O + Salicin 6-phosphate -> 2-(Hydroxymethyl)phenol + beta-D-glucose 6-phosphate in the cytoplasm. Salicin 6 phosphate glucohydrolase (EC 3.2.1.86), encoded by HK40_RS12805 or WP_002914970.1 or WP_002914881.1 or WP_002912837.1 or WP_002916322.1 or WP_002901977.1 or HK40_RS15145 or WP_002886908.1 or HK40_RS06490 or HK40_RS02235 or HK40_RS12010 or WP_002895865.1 or WP_004148093.1 or HK40_RS06995 or WP_002913829.1 or HK40_RS02855 or HK40_RS10020 or HK40_RS10020 or WP_002913829.1 or HK40_RS02855 or HK40_RS06995 or WP_002895865.1 or WP_004148093.1 or HK40_RS12010 or WP_002886908.1 or HK40_RS06490 or HK40_RS02235 or WP_002901977.1 or HK40_RS15145 or WP_002912837.1 or WP_002916322.1 or WP_002914881.1 or WP_002914970.1.
- Arbutin 6-phosphate + H2O -> D-Glucose 6-phosphate + Hydroquinone in the cytoplasm. Arbutin 6-phosphate glucohydrolase (EC 3.2.1.86), encoded by HK40_RS06995 or WP_002913829.1 or HK40_RS02855 or HK40_RS10020 or HK40_RS02235 or WP_002886908.1 or HK40_RS06490 or HK40_RS12010 or WP_002895865.1 or WP_004148093.1 or WP_002901977.1 or HK40_RS15145 or WP_002914970.1 or WP_002914881.1 or WP_002912837.1 or WP_002916322.1.
- Arbutin 6-phosphate + H2O -> beta-D-glucose 6-phosphate + Hydroquinone in the cytoplasm. Arbutin 6-phosphate glucohydrolase (EC 3.2.1.86), encoded by HK40_RS12805 or HK40_RS02235 or WP_002886908.1 or HK40_RS06490 or WP_002895865.1 or WP_004148093.1 or HK40_RS12010 or HK40_RS06995 or HK40_RS10020 or WP_002913829.1 or HK40_RS02855 or WP_002914881.1 or WP_002914970.1 or WP_002912837.1 or WP_002916322.1 or WP_002901977.1 or HK40_RS15145 or HK40_RS12010 or WP_004148093.1 or WP_002895865.1 or HK40_RS06490 or WP_002886908.1 or HK40_RS02235 or HK40_RS02855 or WP_002913829.1 or HK40_RS10020 or HK40_RS06995 or WP_002916322.1 or WP_002912837.1 or WP_002914970.1 or WP_002914881.1 or HK40_RS15145 or WP_002901977.1.
- Ethanol + NAD+ <-> Acetaldehyde + H+ + NADH in the cytoplasm. alcohol dehydrogenase (ethanol) (EC 1.1.1.1, 1.1.1.71), encoded by WP_004151164.1 or WP_004151427.1 or WP_020314595.1 or HK40_RS16420 or HK40_RS21840 or HK40_RS19295 or WP_002904422.1 or HK40_RS0127760 or WP_004151585.1 or HK40_RS25260 or WP_002886990.1 or WP_002901714.1 or HK40_RS24335 or HK40_RS17335 or WP_002901258.1 or WP_004151585.1 or HK40_RS0127760 or HK40_RS25260 or WP_002901714.1 or HK40_RS24335 or WP_002886990.1 or HK40_RS17335 or WP_002901258.1 or WP_004151164.1 or WP_004151427.1 or WP_020314595.1 or HK40_RS16420 or HK40_RS21840 or WP_002904422.1 or HK40_RS19295.
- Acetaldehyde + H2O + NAD+ -> Acetate + 2 H+ + NADH in the cytoplasm. Aldehyde Dehydrogenase (Acetaldehyde, NAD) (EC 1.2.1.3, 1.2.1.5), encoded by HK40_RS16820 or WP_002915818.1 or WP_002901243.1 or HK40_RS17015 or WP_004151568.1 or WP_004152003.1 or WP_004150814.1 or WP_004151035.1 or WP_004151779.1 or WP_004151810.1 or HK40_RS09875.
- Acetate + ATP + CoA -> Acetyl-CoA + AMP + Diphosphate in the cytoplasm. Acetyl Coenzyme A Synthetase (EC 6.2.1.1), encoded by HK40_RS05305 or WP_002885145.1.
- S-Acetyldihydrolipoamide + CoA <-> Acetyl-CoA + dihydrolipoamide in the cytoplasm. pyruvate dehydrogenase (dihydrolipoamide) reversible (EC 2.3.1.12), encoded by HK40_RS19150 or HK40_RS20820.
- dihydrolipoamide + NAD+ -> H+ + lipoamide + NADH in the cytoplasm. pyruvate dehydrogenase (dihydrolipoamide dehydrogenase) (EC 1.8.1.4), encoded by HK40_RS20825 or WP_004151782.1.
- Acetaldehyde + Thiamine diphosphate <-> Hydroxy ethyl Thiamin diphosphate in the cytoplasm. Thiamin diphosphate carboxylase, encoded by HK40_RS19405 or HK40_RS19405.
- D-Glyceraldehyde + H2O + NAD+ -> D-glycerate + 2 H+ + NADH in the cytoplasm. aldehyde dehydrogenase D glyceraldehyde NAD, encoded by WP_004151779.1 or WP_004151810.1 or HK40_RS09875 or WP_004151035.1 or WP_004151568.1 or WP_004152003.1 or WP_004150814.1 or WP_002915818.1 or WP_002901243.1 or HK40_RS17015 or HK40_RS16820.
- 6-Phospho-beta-D-glucosyl-(1,4)-D-glucose + H2O -> D-Glucose 6-phosphate + D-glucose in the cytoplasm. 6-phospho-beta-glucosidase (EC 3.2.1.86), encoded by WP_002914970.1 or WP_002914881.1 or WP_002912837.1 or WP_002916322.1 or WP_002901977.1 or HK40_RS15145 or WP_002886908.1 or HK40_RS02235 or HK40_RS06490 or HK40_RS12010 or WP_002895865.1 or WP_004148093.1 or HK40_RS06995 or WP_002913829.1 or HK40_RS02855 or HK40_RS10020 or WP_002901977.1 or HK40_RS15145 or WP_002914970.1 or WP_002914881.1 or WP_002912837.1 or WP_002916322.1 or HK40_RS06995 or WP_002913829.1 or HK40_RS02855 or HK40_RS10020 or HK40_RS06490 or WP_002886908.1 or HK40_RS02235 or HK40_RS12010 or WP_002895865.1 or WP_004148093.1.
- beta D-glucose <-> D-glucose in the cytoplasm. aldose 1-epimerase (glucose), reversible (EC 5.1.3.3), encoded by HK40_RS01705 or WP_002914015.1 or HK40_RS01690.
- ATP + D-glucose -> ADP + D-Glucose 6-phosphate + H+ in the cytoplasm. Hexokinase (D-Glucose:ATP) (EC 2.7.1.1, 2.7.1.2), encoded by HK40_RS19415 or WP_002913377.1 or HK40_RS20285.
- D-Glycerate 2-phosphate <-> H2O + Phosphoenolpyruvate in the cytoplasm. Enolase (EC 4.2.1.11), encoded by WP_002915213.1 or HK40_RS07320 or WP_004151109.1 or HK40_RS19825.
- ADP + H+ + Phosphoenolpyruvate -> ATP + Pyruvate in the cytoplasm. Pyruvate Kinase (EC 2.7.1.40), encoded by HK40_RS08775 or WP_002911440.1 or HK40_RS07910 or WP_002908859.1.
- L-lactate + NAD+ <-> H+ + NADH + Pyruvate in the cytoplasm. L-Lactate Dehydrogenase (EC 1.1.1.27), encoded by HK40_RS24720 or WP_002904491.1 or HK40_RS21820 or HK40_RS08840 or WP_002904491.1 or HK40_RS24720 or HK40_RS08840 or HK40_RS21820.
- ATP + H2O + Pyruvate -> AMP + 2 H+ + Phosphoenolpyruvate + phosphate in the cytoplasm. phosphoenolpyruvate synthase (EC 2.7.9.2), encoded by WP_002909055.1 or HK40_RS08925.
- ATP + D-Fructose 1-phosphate -> ADP + D-Fructose 1,6-bisphosphate + H+ in the cytoplasm. fructose-1-phosphate kinase (EC 2.7.1.56), encoded by (unknown gene and (HK40_RS06380 or WP_002912941.1 or WP_002917970.1)) or WP_002895144.1 or HK40_RS01700.
- D-Glucose 1-phosphate + H2O -> D-glucose + phosphate in the cytoplasm. Glucose-1-phosphatase, irreversible, encoded by HK40_RS03565.
- ATP + D-Glucose 1-phosphate + H+ -> ADP alpha-D-glucoside(2-) + Diphosphate in the cytoplasm. glucose-1-phosphate adenylyltransferase (EC 2.7.7.27), encoded by unknown gene and (HK40_RS05875 or WP_002920566.1).
- ATP + beta D-glucose -> ADP + beta-D-glucose 6-phosphate + H+ in the cytoplasm. ATPD-glucose 6-phosphotransferase (EC 2.7.1.1), encoded by HK40_RS20285 or HK40_RS19415 or WP_002913377.1.
- 3-Phospho-D-erythronate <-> H2O + Phosphoenol-4-deoxy-3-tetrulosonate in the cytoplasm. 3-Phospho-D-erythronate hydro-lyase, encoded by HK40_RS19825 or WP_004151109.1.
- GTP + Oxaloacetate -> CO2 + GDP + Phosphoenolpyruvate in the cytoplasm. Phosphoenolpyruvate Carboxykinase (GTP) (EC 4.1.1.32), encoded by WP_002922591.1 or HK40_RS24565.
- ATP + D-Tagatose 6-phosphate -> ADP + H+ + D-Tagatose 1,6-biphosphate in the cytoplasm. Phosphofructokinase (EC 2.7.1.11), encoded by (unknown gene and (HK40_RS06380 or WP_002917970.1 or WP_002912941.1)) or HK40_RS20165 or HK40_RS20315 or WP_002910406.1 or WP_002895144.1 or HK40_RS01700.